A KEGG organism pathway
Organism: Haemophilus influenzae CGSHiCZ412602 (Prokaryotes > Bacteria > other Gammaproteobacteria > Haemophilus)
Genes are placed on KEGG's reference pathway by orthology. The organism may not use every step.

Reactions:
  L-Tyrosine => L-Tyrosyl-tRNA(Tyr). ATP + L-Tyrosine + tRNA(Tyr) <=> AMP + Diphosphate + L-Tyrosyl-tRNA(Tyr) (R02918, EC 6.1.1.1). Catalysed by tyrosyl-tRNA synthetase: H733_1198.
  L-Alanine => L-Alanyl-tRNA. ATP + L-Alanine + tRNA(Ala) <=> AMP + Diphosphate + L-Alanyl-tRNA (R03038, EC 6.1.1.7). Catalysed by alanyl-tRNA synthetase: H733_1633.
  L-Arginine => L-Arginyl-tRNA(Arg). ATP + L-Arginine + tRNA(Arg) <=> AMP + Diphosphate + L-Arginyl-tRNA(Arg) (R03646, EC 6.1.1.19). Catalysed by arginyl-tRNA synthetase: H733_1171.
  L-Asparagine => L-Asparaginyl-tRNA(Asn). ATP + L-Asparagine + tRNA(Asn) <=> AMP + Diphosphate + L-Asparaginyl-tRNA(Asn) (R03648, EC 6.1.1.22). Catalysed by asparaginyl-tRNA synthetase: H733_0929.
  L-Cysteine => L-Cysteinyl-tRNA(Cys). ATP + L-Cysteine + tRNA(Cys) <=> AMP + Diphosphate + L-Cysteinyl-tRNA(Cys) (R03650, EC 6.1.1.16). Catalysed by cysteinyl-tRNA synthetase: H733_0656.
  L-Glutamine => Glutaminyl-tRNA. ATP + L-Glutamine + tRNA(Gln) <=> AMP + Diphosphate + Glutaminyl-tRNA (R03652, EC 6.1.1.18). Catalysed by glutaminyl-tRNA synthetase: H733_1101.
  Glycine => Glycyl-tRNA(Gly). ATP + Glycine + tRNA(Gly) <=> AMP + Diphosphate + Glycyl-tRNA(Gly) (R03654, EC 6.1.1.14). Catalysed by glycyl-tRNA synthetase alpha chain: H733_1509; glycyl-tRNA synthetase beta chain: H733_1513.
  L-Histidine => L-Histidyl-tRNA(His). ATP + L-Histidine + tRNA(His) <=> AMP + Diphosphate + L-Histidyl-tRNA(His) (R03655, EC 6.1.1.21). Catalysed by histidyl-tRNA synthetase: H733_0263.
  L-Isoleucine => L-Isoleucyl-tRNA(Ile). ATP + L-Isoleucine + tRNA(Ile) <=> AMP + Diphosphate + L-Isoleucyl-tRNA(Ile) (R03656, EC 6.1.1.5). Catalysed by isoleucyl-tRNA synthetase: H733_1475.
  L-Leucine => L-Leucyl-tRNA. ATP + L-Leucine + tRNA(Leu) <=> AMP + Diphosphate + L-Leucyl-tRNA (R03657, EC 6.1.1.4). Catalysed by leucyl-tRNA synthetase: H733_1523.
  L-Lysine => L-Lysyl-tRNA. ATP + L-Lysine + tRNA(Lys) <=> AMP + Diphosphate + L-Lysyl-tRNA (R03658, EC 6.1.1.6). Catalysed by lysyl-tRNA synthetase, class II: H733_1244.
  L-Methionine => L-Methionyl-tRNA. ATP + L-Methionine + tRNA(Met) <=> AMP + Diphosphate + L-Methionyl-tRNA (R03659, EC 6.1.1.10). Catalysed by methionyl-tRNA synthetase: H733_0888.
  L-Methionyl-tRNA + 10-Formyltetrahydrofolate <=> Tetrahydrofolate + N-Formylmethionyl-tRNA (R03940, EC 2.1.2.9). Catalysed by methionyl-tRNA formyltransferase: H733_0508.
  L-Phenylalanine => L-Phenylalanyl-tRNA(Phe). ATP + L-Phenylalanine + tRNA(Phe) <=> AMP + Diphosphate + L-Phenylalanyl-tRNA(Phe) (R03660, EC 6.1.1.20). Catalysed by phenylalanyl-tRNA synthetase alpha chain: H733_0938; phenylalanyl-tRNA synthetase beta chain: H733_0939.
  L-Proline => L-Prolyl-tRNA(Pro). ATP + L-Proline + tRNA(Pro) <=> AMP + Diphosphate + L-Prolyl-tRNA(Pro) (R03661, EC 6.1.1.15). Catalysed by prolyl-tRNA synthetase: H733_1725.
  L-Serine => L-Seryl-tRNA(Ser). ATP + L-Serine + tRNA(Ser) <=> AMP + Diphosphate + L-Seryl-tRNA(Ser) (R03662, EC 6.1.1.11). Catalysed by seryl-tRNA synthetase: H733_0626.
  L-Threonine => L-Threonyl-tRNA(Thr). ATP + L-Threonine + tRNA(Thr) <=> AMP + Diphosphate + L-Threonyl-tRNA(Thr) (R03663, EC 6.1.1.3). Catalysed by threonyl-tRNA synthetase: H733_1088.
  L-Tryptophan => L-Tryptophanyl-tRNA(Trp). ATP + L-Tryptophan + tRNA(Trp) <=> AMP + Diphosphate + L-Tryptophanyl-tRNA(Trp) (R03664, EC 6.1.1.2). Catalysed by tryptophanyl-tRNA synthetase: H733_0524.
  L-Valine => L-Valyl-tRNA(Val). ATP + L-Valine + tRNA(Val) <=> AMP + Diphosphate + L-Valyl-tRNA(Val) (R03665, EC 6.1.1.9). Catalysed by valyl-tRNA synthetase: H733_1061.
  L-Aspartate => L-Aspartyl-tRNA(Asp). tRNA(Asp) + L-Aspartate + ATP <=> L-Aspartyl-tRNA(Asp) + Diphosphate + AMP (R05577, EC 6.1.1.12). Catalysed by aspartyl-tRNA synthetase: H733_0213.
  L-Glutamate => L-Glutamyl-tRNA(Glu). tRNA(Glu) + L-Glutamate + ATP <=> L-Glutamyl-tRNA(Glu) + Diphosphate + AMP (R05578, EC 6.1.1.17). Catalysed by glutamyl-tRNA synthetase: H733_0171.
  L-Serine => L-Seryl-tRNA(Sec). ATP + L-Serine + tRNA(Sec) <=> AMP + Diphosphate + L-Seryl-tRNA(Sec) (R08218, EC 6.1.1.11). Catalysed by seryl-tRNA synthetase: H733_0626.
  L-Seryl-tRNA(Sec) => L-Selenocysteinyl-tRNA(Sec). L-Seryl-tRNA(Sec) + Selenophosphoric acid <=> L-Selenocysteinyl-tRNA(Sec) + Orthophosphate (R08219, EC 2.9.1.1). Catalysed by L-seryl-tRNA(Ser) seleniumtransferase: H733_0609.

Other genes on the map:
  H733_1751: tRNA-Ala [K14218]
  H733_1762: tRNA-Ala [K14218]
  H733_1785: tRNA-Ala [K14218]
  H733_1812: tRNA-Ala [K14218]
  H733_1795: tRNA-Ala [K14218]
  H733_1769: tRNA-Arg [K14219]
  H733_1739: tRNA-Arg [K14219]
  H733_1780: tRNA-Arg [K14219]
  H733_1779: tRNA-Arg [K14219]
  H733_1808: tRNA-Asn [K14220]
  H733_1799: tRNA-Asn [K14220]
  H733_1744: tRNA-Asp [K14221]
  H733_1766: tRNA-Asp [K14221]
  H733_1745: tRNA-Asp [K14221]
  H733_1790: tRNA-Cys [K14222]
  H733_1803: tRNA-Gln [K14223]
  H733_1804: tRNA-Gln [K14223]
  H733_1735: tRNA-Glu [K14224]
  H733_1748: tRNA-Glu [K14224]
  H733_1771: tRNA-Glu [K14224]
  H733_1777: tRNA-Gly [K14225]
  H733_1741: tRNA-Gly [K14225]
  H733_1798: tRNA-Gly [K14225]
  H733_1791: tRNA-Gly [K14225]
  H733_1738: tRNA-His [K14226]
  H733_1761: tRNA-Ile [K14227]
  H733_1794: tRNA-Ile [K14227]
  H733_1784: tRNA-Ile [K14227]
  H733_1813: tRNA-Ile [K14227]
  H733_1801: tRNA-Leu [K14228]
  H733_1742: tRNA-Leu [K14228]
  H733_1789: tRNA-Leu [K14228]
  H733_1805: tRNA-Leu [K14228]
  H733_1759: tRNA-Leu [K14228]
  H733_1743: tRNA-Lys [K14229]
  H733_1758: tRNA-Lys [K14229]
  H733_1788: tRNA-Lys [K14229]
  H733_1757: tRNA-Lys [K14229]
  H733_1800: tRNA-Met [K14230]
  H733_1740: tRNA-Met [K14230]
  H733_1806: tRNA-Met [K14230]
  H733_1807: tRNA-Met [K14230]
  H733_1809: tRNA-Phe [K14231]
  H733_1737: tRNA-Pro [K14232]
  H733_1768: tRNA-Pro [K14232]
  H733_1756: tRNA-Ser [K14233]
  H733_1792: tRNA-Ser [K14233]
  H733_1750: tRNA-Ser [K14233]
  H733_1781: tRNA-Ser [K14233]
  H733_1775: tRNA-Thr [K14234]
  H733_1778: tRNA-Thr [K14234]
  H733_1767: tRNA-Trp [K14235]
  H733_1776: tRNA-Tyr [K14236]
  H733_1802: tRNA-Val [K14237]
  H733_1752: tRNA-Val [K14237]
  H733_1755: tRNA-Val [K14237]
  H733_1753: tRNA-Val [K14237]
  H733_1754: tRNA-Val [K14237]
  H733_1782: tRNA-Sec [K14238]

Name of this pathway: Aminoacyl-tRNA biosynthesis - Haemophilus influenzae CGSHiCZ412602
KEGG pathway hia00970
Class: Genetic Information Processing > Translation
